gallate degradation II in an organism or community that the file does not name
Subsystem of agita_genomic (mishakula-group/Dechloromonas_agitata_GSM), a genome-scale metabolic model of an organism or community that the file does not name. It holds 3 reactions and 1 gene.

1. 4-hydroxy-4-methyl-2-oxoglutarate pyruvate-lyase (pyruvate-forming) (rxn00004_c0), EC 4.1.3.17
   Parapyruvate <-> 2 Pyruvate-c0  (cytosol)
   Genes: NZ_KI912532_1_3464322_3464807

2. 4-carboxy-4-hydroxy-2-oxoadipate oxaloacetate-lyase (pyruvate-forming) (rxn00255_c0), EC 4.1.3.17
   4-Carboxy-4-hydroxy-2-oxoadipate <-> Pyruvate-c0 + Oxaloacetate-c0  (cytosol)
   Genes: NZ_KI912532_1_3464322_3464807

3. 4-oxalcitromalate aldolase (rxn12707_c0), EC 4.1.3.17
   4-oxalcitromalate-c0 <-> Pyruvate-c0 + Oxaloacetate-c0  (cytosol)
   Genes: NZ_KI912532_1_3464322_3464807